A KEGG organism pathway
Organism: Thalassospira tepidiphila (Prokaryotes > Bacteria > Alphaproteobacteria > Thalassospira)
Derived from the reference map by orthology, which does not show that the pathway is active here.
Only part of this genome's gene assignments is listed here. (part 2 of 2)

Further reactions
  Pyruvate <=> Acetyl-CoA. Pyruvate + CoA + NAD+ <=> Acetyl-CoA + CO2 + NADH + H+ (R00209, EC 1.2.1.104). Catalysed by pyruvate dehydrogenase E1 component subunit alpha: pdhA (MACH01_16020); pyruvate dehydrogenase E1 component subunit beta: MACH01_16030; pyruvate dehydrogenase E1 component: MACH01_33800; dihydrolipoyl dehydrogenase: MACH01_02310, MACH01_16050; pyruvate dehydrogenase E2 component (dihydrolipoyllysine-residue acetyltransferase): MACH01_16040.
  Succinate semialdehyde <=> Succinate. Succinate semialdehyde + NAD+ + H2O <=> Succinate + NADH + H+ (R00713, EC 1.2.1.16). Catalysed by succinate-semialdehyde dehydrogenase / glutarate-semialdehyde dehydrogenase: MACH01_04190, davD, gabD.
  Succinate semialdehyde <=> Succinate. Succinate semialdehyde + NADP+ + H2O <=> Succinate + NADPH + H+ (R00714, EC 1.2.1.16, 1.2.1.79). Catalysed by succinate-semialdehyde dehydrogenase / glutarate-semialdehyde dehydrogenase: MACH01_04190, davD, gabD.
  (S)-3-Hydroxybutanoyl-CoA <=> Acetoacetyl-CoA. (S)-3-Hydroxybutanoyl-CoA + NADP+ <=> Acetoacetyl-CoA + NADPH + H+ (R01976, EC 1.1.1.157). Catalysed by 3-hydroxybutyryl-CoA dehydrogenase: MACH01_32800.
  L-Glutamate <=> L-Glutamine. 2 L-Glutamate + NADP+ <=> L-Glutamine + 2-Oxoglutarate + NADPH + H+ (R00114, EC 1.4.1.13). Catalysed by glutamate synthase (NADPH) large chain: MACH01_33360.
  2-Oxoglutarate <=> Succinyl-CoA. 2-Oxoglutarate + CoA + NAD+ <=> Succinyl-CoA + CO2 + NADH + H+ (R08549, EC 1.2.1.105). Catalysed by 2-oxoglutarate dehydrogenase E1 component: sucA (MACH01_02330); dihydrolipoyl dehydrogenase: MACH01_02310, MACH01_16050; 2-oxoglutarate dehydrogenase E2 component (dihydrolipoamide succinyltransferase): MACH01_02320.
  4-Aminobutanoate <=> Succinate semialdehyde. 4-Aminobutanoate + 2-Oxoglutarate <=> Succinate semialdehyde + L-Glutamate (R01648, EC 2.6.1.19). Catalysed by 4-aminobutyrate aminotransferase / (S)-3-amino-2-methylpropionate transaminase / 5-aminovalerate transaminase: MACH01_35730.
  4-Aminobutanoate <=> Succinate semialdehyde. 4-Aminobutanoate + Pyruvate <=> Succinate semialdehyde + L-Alanine (R10178, EC 2.6.1.96). Catalysed by 4-aminobutyrate---pyruvate transaminase: bioA (MACH01_00080).
  L-Glutamate <=> L-Glutamyl-tRNA(Glu). tRNA(Glu) + L-Glutamate + ATP <=> L-Glutamyl-tRNA(Glu) + Diphosphate + AMP (R05578, EC 6.1.1.17). Catalysed by glutamyl-tRNA synthetase: gltX1 (MACH01_07110), gltX2 (MACH01_15860).
  L-Glutamyl-tRNA(Glu) <=> (S)-4-Amino-5-oxopentanoate. L-Glutamyl-tRNA(Glu) + NADPH + H+ <=> (S)-4-Amino-5-oxopentanoate + tRNA(Glu) + NADP+ (R04109, EC 1.2.1.70). Catalysed by glutamyl-tRNA reductase: hemA (MACH01_27160).
  Porphobilinogen <=> Hydroxymethylbilane. 4 Porphobilinogen + H2O <=> Hydroxymethylbilane + 4 Ammonia (R00084, EC 2.5.1.61). Catalysed by hydroxymethylbilane synthase: hemC (MACH01_35560).
  Uroporphyrinogen III <=> Precorrin 2. 2 S-Adenosyl-L-methionine + Uroporphyrinogen III <=> 2 S-Adenosyl-L-homocysteine + Precorrin 2 (R03194, EC 2.1.1.107). Catalysed by uroporphyrin-III C-methyltransferase: cobA (MACH01_38990).
  3-Phospho-D-glycerate <=> 3-Phosphonooxypyruvate. 3-Phospho-D-glycerate + NAD+ <=> 3-Phosphonooxypyruvate + NADH + H+ (R01513, EC 1.1.1.95). Catalysed by D-3-phosphoglycerate dehydrogenase / 2-oxoglutarate reductase: serA (MACH01_12660).
  Glycerone phosphate <=> Methylglyoxal. Glycerone phosphate <=> Methylglyoxal + Orthophosphate (R01016, EC 4.2.3.3). Catalysed by methylglyoxal synthase: mgsA (MACH01_02300).
  D-Fructose 6-phosphate <=> D-Fructose 1,6-bisphosphate. Diphosphate + D-Fructose 6-phosphate <=> Orthophosphate + D-Fructose 1,6-bisphosphate (R00764, EC 2.7.1.90). Catalysed by ATP-dependent phosphofructokinase / diphosphate-dependent phosphofructokinase: pfkA.
  D-Ribose 5-phosphate <=> 5-Phospho-alpha-D-ribose 1-diphosphate. ATP + D-Ribose 5-phosphate <=> AMP + 5-Phospho-alpha-D-ribose 1-diphosphate (R01049, EC 2.7.6.1). Catalysed by ribose-phosphate pyrophosphokinase: prs (MACH01_30380).
  D-Lysine <=> 6-Amino-2-oxohexanoate. D-Lysine + 2-Oxo acid <=> 6-Amino-2-oxohexanoate + D-Amino acid (R02851, EC 2.6.1.21). Catalysed by D-alanine transaminase: MACH01_10070.
  Hydrogen sulfide + O-Acetyl-L-serine <=> Acetate + L-Cysteine. O-Acetyl-L-serine + Hydrogen sulfide <=> L-Cysteine + Acetate (R00897, EC 2.5.1.47). Catalysed by cysteine synthase: cysK2 (MACH01_19920).
  L-Serine <=> 5,10-Methylenetetrahydromethanopterin. L-Serine + 5,6,7,8-Tetrahydromethanopterin <=> 5,10-Methylenetetrahydromethanopterin + Glycine + H2O (R09099, EC 2.1.2.1). Catalysed by glycine hydroxymethyltransferase: glyA2.
  2-Phospho-D-glycerate <=> 3-Phospho-D-glycerate (R01518, EC 5.4.2.12). Catalysed by 2,3-bisphosphoglycerate-independent phosphoglycerate mutase: gpmI (MACH01_03410).
  alpha-D-Glucose 6-phosphate <=> beta-D-Fructose 6-phosphate (R02740, EC 5.3.1.9). Catalysed by glucose-6-phosphate isomerase: pgi.
  Homogentisate <=> 4-Maleylacetoacetate. Homogentisate + Oxygen <=> 4-Maleylacetoacetate (R02519, EC 1.13.11.5). Catalysed by homogentisate 1,2-dioxygenase: MACH01_31750.
  4-Maleylacetoacetate <=> 4-Fumarylacetoacetate (R03181, EC 5.2.1.2). Catalysed by maleylacetoacetate isomerase: maiA (MACH01_04920).
  4-Hydroxybenzoate <=> Phenol. 4-Hydroxybenzoate <=> Phenol + CO2 (R01238, EC 4.1.1.61). Catalysed by flavin prenyltransferase: ubiX (MACH01_26870).
  3,4-Dihydroxybenzoate <=> 3-Carboxy-cis,cis-muconate. 3,4-Dihydroxybenzoate + Oxygen <=> 3-Carboxy-cis,cis-muconate (R01631, EC 1.13.11.3). Catalysed by protocatechuate 3,4-dioxygenase, beta subunit: pcaH_1 (MACH01_02010), pcaH_2 (MACH01_14590).
  Formate <=> CO2. Formate + NAD+ <=> H+ + CO2 + NADH (R00519, EC 1.17.1.9). Catalysed by formate dehydrogenase major subunit: fdhF (MACH01_26400); formate dehydrogenase iron-sulfur subunit: fdsB (MACH01_26410); formate dehydrogenase subunit delta: fdsD (MACH01_26390); formate dehydrogenase subunit gamma: fdsG (MACH01_26420).
  4-Hydroxybenzoate <=> 3,4-Dihydroxybenzoate. 4-Hydroxybenzoate + Oxygen + NADPH + H+ <=> 3,4-Dihydroxybenzoate + NADP+ + H2O (R01298, EC 1.14.13.2). Catalysed by p-hydroxybenzoate 3-monooxygenase: pobA (MACH01_14270).
  4-Hydroxybenzoate <=> 4-Hydroxybenzoyl-CoA. 4-Hydroxybenzoyl-CoA + H2O <=> 4-Hydroxybenzoate + CoA (R01301, EC 3.1.2.23). Catalysed by 4-hydroxybenzoyl-CoA thioesterase: MACH01_26570.
  Formaldehyde <=> Formate. Formaldehyde + NAD+ + H2O <=> Formate + NADH + H+ (R00604, EC 1.2.1.46). Catalysed by glutathione-independent formaldehyde dehydrogenase: fdh (MACH01_14400).
  S-(Hydroxymethyl)glutathione <=> S-Formylglutathione. S-(Hydroxymethyl)glutathione + NAD+ <=> S-Formylglutathione + NADH + H+ (R06983, EC 1.1.1.284). Catalysed by S-(hydroxymethyl)glutathione dehydrogenase / alcohol dehydrogenase: MACH01_33870.
  S-Formylglutathione <=> Formate. S-Formylglutathione + H2O <=> Formate + Glutathione (R00527, EC 3.1.2.12). Catalysed by S-formylglutathione hydrolase: frmB (MACH01_33880).
  Methylamine <=> N-Methyl-L-glutamate. Methylamine + L-Glutamate <=> Ammonia + N-Methyl-L-glutamate (R01586, EC 2.1.1.21). Catalysed by methylamine---glutamate N-methyltransferase subunit A: purF_2 (MACH01_26210); methylamine---glutamate N-methyltransferase subunit B: fwdC (MACH01_26220).
  N-Methyl-L-glutamate <=> Formaldehyde. N-Methyl-L-glutamate + Acceptor + H2O <=> L-Glutamate + Formaldehyde + Reduced acceptor (R00609, EC 1.5.99.5). Catalysed by methylglutamate dehydrogenase subunit A: soxB2 (MACH01_26100); methylglutamate dehydrogenase subunit B: soxD2 (MACH01_26090); methylglutamate dehydrogenase subunit C: soxA_2 (MACH01_26080).
  D-Gluconic acid <=> 6-Phospho-D-gluconate. ATP + D-Gluconic acid <=> ADP + 6-Phospho-D-gluconate (R01737, EC 2.7.1.12). Catalysed by gluconokinase: idnK (MACH01_06970).
  L-Aspartate 4-semialdehyde <=> (2S,4S)-4-Hydroxy-2,3,4,5-tetrahydrodipicolinate. L-Aspartate 4-semialdehyde + Pyruvate <=> (2S,4S)-4-Hydroxy-2,3,4,5-tetrahydrodipicolinate + H2O (R10147, EC 4.3.3.7). Catalysed by 4-hydroxy-tetrahydrodipicolinate synthase: dapA (MACH01_16140), MACH01_26370.
  3-Hydroxypimeloyl-CoA <=> 3-Oxopimeloyl-CoA. 3-Hydroxypimeloyl-CoA + NAD+ <=> 3-Oxopimeloyl-CoA + NADH + H+ (R05305, EC 1.1.1.35). Catalysed by 3-hydroxyacyl-CoA dehydrogenase: MACH01_26720.
  3-Oxopimeloyl-CoA <=> Glutaryl-CoA. 3-Oxopimeloyl-CoA + CoA <=> Glutaryl-CoA + Acetyl-CoA (R05586, EC 2.3.1.16). Catalysed by acetyl-CoA acyltransferase: MACH01_35860.
  Allantoate <=> (S)-Ureidoglycolate + Urea. Allantoate + H2O <=> (S)-Ureidoglycolate + Urea (R02422, EC 3.5.3.4). Catalysed by allantoicase: alc1 (MACH01_34270).
  Urea <=> HCO3- + Ammonia. Urea + 2 H2O <=> HCO3- + 2 Ammonia (R13420, EC 3.5.1.5). Catalysed by urease subunit alpha: ureC (MACH01_33980); urease subunit beta: ureB (MACH01_33990); urease subunit gamma: ureA (MACH01_34000).
  Ammonia <=> L-Glutamine. ATP + L-Glutamate + Ammonia <=> ADP + Orthophosphate + L-Glutamine (R00253, EC 6.3.1.2). Catalysed by glutamine synthetase: MACH01_21900.
  O-Succinyl-L-homoserine + Hydrogen sulfide <=> L-Homocysteine + Succinate (R01288, EC 2.5.1.48, 2.5.1.-). Catalysed by cystathionine gamma-synthase: MACH01_20340; O-succinylhomoserine sulfhydrylase: metZ (MACH01_01490).
  D-Glucose 1-phosphate <=> UDP-glucose. UTP + D-Glucose 1-phosphate <=> Diphosphate + UDP-glucose (R00289, EC 2.7.7.9). Catalysed by UTP--glucose-1-phosphate uridylyltransferase: MACH01_12530.
  UDP-glucose <=> UDP-glucuronate. UDP-glucose + H2O + 2 NAD+ <=> UDP-glucuronate + 2 NADH + 2 H+ (R00286, EC 1.1.1.22). Catalysed by UDPglucose 6-dehydrogenase: MACH01_12540.
  L-Methionine <=> S-Methyl-L-methionine. S-Adenosyl-L-methionine + L-Methionine <=> S-Adenosyl-L-homocysteine + S-Methyl-L-methionine (R00649, EC 2.1.1.12). Catalysed by methionine S-methyltransferase: MACH01_39140.
  Ethanol <=> Acetaldehyde. Ethanol + NAD+ <=> Acetaldehyde + NADH + H+ (R00754, EC 1.1.1.1). Catalysed by S-(hydroxymethyl)glutathione dehydrogenase / alcohol dehydrogenase: MACH01_33870; alcohol dehydrogenase, propanol-preferring: adhP (MACH01_12900).
  D-Fructose 1-phosphate <=> Glycerone phosphate. D-Fructose 1-phosphate <=> Glycerone phosphate + D-Glyceraldehyde (R02568, EC 4.1.2.13). Catalysed by fructose-bisphosphate aldolase, class II: fbaA.
  beta-D-Glucose <=> beta-D-Glucose 6-phosphate. ATP + beta-D-Glucose <=> ADP + beta-D-Glucose 6-phosphate (R01600, EC 2.7.1.2). Catalysed by glucokinase: MACH01_24830.
  alpha-D-Glucose <=> alpha-D-Glucose 6-phosphate. ATP + alpha-D-Glucose <=> ADP + alpha-D-Glucose 6-phosphate (R01786, EC 2.7.1.2). Catalysed by glucokinase: MACH01_24830.
  Butanoyl-CoA <=> Crotonoyl-CoA. Butanoyl-CoA + FAD <=> FADH2 + Crotonoyl-CoA (R01175, EC 1.3.8.1). Catalysed by butyryl-CoA dehydrogenase: MACH01_34450.
  myo-Inositol <=> 2,4,6/3,5-Pentahydroxycyclohexanone. myo-Inositol + NAD+ <=> 2,4,6/3,5-Pentahydroxycyclohexanone + NADH + H+ (R01183, EC 1.1.1.18). Catalysed by myo-inositol 2-dehydrogenase / D-chiro-inositol 1-dehydrogenase: iolG (MACH01_29530).
  2-Deoxy-5-keto-D-gluconic acid <=> 2-Deoxy-5-keto-D-gluconic acid 6-phosphate. 2-Deoxy-5-keto-D-gluconic acid + ATP <=> 2-Deoxy-5-keto-D-gluconic acid 6-phosphate + ADP (R05661, EC 2.7.1.92). Catalysed by 5-dehydro-2-deoxygluconokinase: iolC (MACH01_29490).
  Benzoyl phosphate <=> Benzoate. Benzoyl phosphate + H2O <=> Benzoate + Orthophosphate (R01421, EC 3.6.1.7). Catalysed by acylphosphatase: acyP (MACH01_23890).
  Pyridoxamine <=> Pyridoxal. Pyridoxamine + H2O + Oxygen <=> Pyridoxal + Ammonia + Hydrogen peroxide (R01710, EC 1.4.3.5). Catalysed by pyridoxamine 5'-phosphate oxidase: pdxH (MACH01_22920).
  Pyridoxine <=> Pyridoxal. Pyridoxine + Oxygen <=> Pyridoxal + Hydrogen peroxide (R01711, EC 1.4.3.5). Catalysed by pyridoxamine 5'-phosphate oxidase: pdxH.
  L-Homoserine <=> O-Phospho-L-homoserine. ATP + L-Homoserine <=> ADP + O-Phospho-L-homoserine (R01771, EC 2.7.1.39). Catalysed by homoserine kinase type II: thrB (MACH01_32610).
  L-Homoserine <=> L-Aspartate 4-semialdehyde. L-Homoserine + NAD+ <=> L-Aspartate 4-semialdehyde + NADH + H+ (R01773, EC 1.1.1.3). Catalysed by homoserine dehydrogenase: MACH01_20570.
  L-Homoserine <=> L-Aspartate 4-semialdehyde. L-Homoserine + NADP+ <=> L-Aspartate 4-semialdehyde + NADPH + H+ (R01775, EC 1.1.1.3). Catalysed by homoserine dehydrogenase: MACH01_20570.
  L-Homoserine <=> O-Succinyl-L-homoserine. Succinyl-CoA + L-Homoserine <=> CoA + O-Succinyl-L-homoserine (R01777, EC 2.3.1.46). Catalysed by homoserine O-acetyltransferase/O-succinyltransferase: metX (MACH01_32990).
  (S)-Lactate <=> Pyruvate. (S)-Lactate + NAD+ <=> Pyruvate + NADH + H+ (R00703, EC 1.1.1.27). Catalysed by L-lactate dehydrogenase: ldh (MACH01_01670).
  N-Succinyl-LL-2,6-diaminoheptanedioate <=> LL-2,6-Diaminoheptanedioate. N-Succinyl-LL-2,6-diaminoheptanedioate + H2O <=> Succinate + LL-2,6-Diaminoheptanedioate (R02734, EC 3.5.1.18). Catalysed by succinyl-diaminopimelate desuccinylase: dapE (MACH01_01140).
  LL-2,6-Diaminoheptanedioate <=> meso-2,6-Diaminoheptanedioate (R02735, EC 5.1.1.7). Catalysed by diaminopimelate epimerase: dapF (MACH01_03300).
  meso-2,6-Diaminoheptanedioate <=> L-Lysine. meso-2,6-Diaminoheptanedioate <=> L-Lysine + CO2 (R00451, EC 4.1.1.20). Catalysed by diaminopimelate decarboxylase: lysA (MACH01_32860).
  Vanillate <=> 3,4-Dihydroxybenzoate. Vanillate + Oxygen + NADH + H+ <=> 3,4-Dihydroxybenzoate + NAD+ + H2O + Formaldehyde (R05274, EC 1.14.13.82). Catalysed by vanillate monooxygenase: vanA (MACH01_30180).
  2-Carboxy-2,5-dihydro-5-oxofuran-2-acetate <=> 3-Carboxy-cis,cis-muconate (R03307, EC 5.5.1.2). Catalysed by 3-carboxy-cis,cis-muconate cycloisomerase: MACH01_14640.
  2-Carboxy-2,5-dihydro-5-oxofuran-2-acetate <=> 2-Oxo-2,3-dihydrofuran-5-acetate. 2-Carboxy-2,5-dihydro-5-oxofuran-2-acetate <=> 2-Oxo-2,3-dihydrofuran-5-acetate + CO2 (R03470, EC 4.1.1.44). Catalysed by 4-carboxymuconolactone decarboxylase: MACH01_14580.
  3-Hydroxy-3-(4-methylpent-3-en-1-yl)glutaryl-CoA <=> 7-Methyl-3-oxo-6-octenoyl-CoA. 3-Hydroxy-3-(4-methylpent-3-en-1-yl)glutaryl-CoA <=> 7-Methyl-3-oxo-6-octenoyl-CoA + Acetate (R08090, EC 4.1.3.4). Catalysed by hydroxymethylglutaryl-CoA lyase: liuE (MACH01_12310).
  7-Methyl-3-oxo-6-octenoyl-CoA <=> 5-Methylhex-4-enoyl-CoA + Acetyl-CoA. 7-Methyl-3-oxo-6-octenoyl-CoA + CoA <=> 5-Methylhex-4-enoyl-CoA + Acetyl-CoA (R08091, EC 2.3.1.16). Catalysed by acetyl-CoA acyltransferase: MACH01_35860.
  (2E)-5-Methylhexa-2,4-dienoyl-CoA <=> 3-Hydroxy-5-methylhex-4-enoyl-CoA. (2E)-5-Methylhexa-2,4-dienoyl-CoA + H2O <=> 3-Hydroxy-5-methylhex-4-enoyl-CoA (R08093, EC 4.2.1.17). Catalysed by enoyl-CoA hydratase: MACH01_39340.
  5-Methyl-3-oxo-4-hexenoyl-CoA <=> 3-Methylcrotonyl-CoA. 5-Methyl-3-oxo-4-hexenoyl-CoA + CoA <=> 3-Methylcrotonyl-CoA + Acetyl-CoA (R08095, EC 2.3.1.16). Catalysed by acetyl-CoA acyltransferase: MACH01_35860.
  O-Phospho-L-serine <=> 3-Phosphonooxypyruvate. O-Phospho-L-serine + 2-Oxoglutarate <=> 3-Phosphonooxypyruvate + L-Glutamate (R04173, EC 2.6.1.52). Catalysed by phosphoserine aminotransferase: serC (MACH01_19600).
  2,3,4,5-Tetrahydrodipicolinate <=> (2S,4S)-4-Hydroxy-2,3,4,5-tetrahydrodipicolinate. 2,3,4,5-Tetrahydrodipicolinate + NAD+ + H2O <=> (2S,4S)-4-Hydroxy-2,3,4,5-tetrahydrodipicolinate + NADH + H+ (R04198, EC 1.17.1.8). Catalysed by 4-hydroxy-tetrahydrodipicolinate reductase: dapB (MACH01_36400).
  2,3,4,5-Tetrahydrodipicolinate <=> (2S,4S)-4-Hydroxy-2,3,4,5-tetrahydrodipicolinate. 2,3,4,5-Tetrahydrodipicolinate + NADP+ + H2O <=> (2S,4S)-4-Hydroxy-2,3,4,5-tetrahydrodipicolinate + NADPH + H+ (R04199, EC 1.17.1.8). Catalysed by 4-hydroxy-tetrahydrodipicolinate reductase: dapB.
  2,3,4,5-Tetrahydrodipicolinate <=> N-Succinyl-2-L-amino-6-oxoheptanedioate. Succinyl-CoA + 2,3,4,5-Tetrahydrodipicolinate + H2O <=> CoA + N-Succinyl-2-L-amino-6-oxoheptanedioate (R04365, EC 2.3.1.117). Catalysed by 2,3,4,5-tetrahydropyridine-2,6-dicarboxylate N-succinyltransferase: dapD (MACH01_01150).
  N-Succinyl-LL-2,6-diaminoheptanedioate <=> N-Succinyl-2-L-amino-6-oxoheptanedioate. N-Succinyl-LL-2,6-diaminoheptanedioate + 2-Oxoglutarate <=> N-Succinyl-2-L-amino-6-oxoheptanedioate + L-Glutamate (R04475, EC 2.6.1.17). Catalysed by acetylornithine/N-succinyldiaminopimelate aminotransferase: argD (MACH01_00540); N-succinyldiaminopimelate aminotransferase: MACH01_13490.
  Chloroacetaldehyde <=> Chloroacetic acid. Chloroacetaldehyde + NAD+ + H2O <=> Chloroacetic acid + NADH + H+ (R05286, EC 1.2.1.3). Catalysed by aldehyde dehydrogenase (NAD+): MACH01_08340, MACH01_16420, MACH01_32250.
  trans-3-Chloro-2-propene-1-ol <=> trans-3-Chloroallyl aldehyde. trans-3-Chloro-2-propene-1-ol + NAD+ <=> trans-3-Chloroallyl aldehyde + NADH + H+ (R05233, EC 1.1.1.1). Catalysed by S-(hydroxymethyl)glutathione dehydrogenase / alcohol dehydrogenase: MACH01_33870; alcohol dehydrogenase, propanol-preferring: adhP.
  trans-3-Chloroallyl aldehyde <=> trans-3-Chloroacrylic acid. trans-3-Chloroallyl aldehyde + H2O <=> trans-3-Chloroacrylic acid + 2 H+ (R05237, EC 1.2.1.3). Catalysed by aldehyde dehydrogenase (NAD+): MACH01_08340, MACH01_16420, MACH01_32250.
  cis-3-Chloro-2-propene-1-ol <=> cis-3-Chloroallyl aldehyde. cis-3-Chloro-2-propene-1-ol + NAD+ <=> cis-3-Chloroallyl aldehyde + NADH + H+ (R05234, EC 1.1.1.1). Catalysed by S-(hydroxymethyl)glutathione dehydrogenase / alcohol dehydrogenase: MACH01_33870; alcohol dehydrogenase, propanol-preferring: adhP.
  cis-3-Chloroallyl aldehyde <=> cis-3-Chloroacrylic acid. cis-3-Chloroallyl aldehyde + H2O <=> cis-3-Chloroacrylic acid + 2 H+ (R05238, EC 1.2.1.3). Catalysed by aldehyde dehydrogenase (NAD+): MACH01_08340, MACH01_16420, MACH01_32250.
  Benzoylacetyl-CoA <=> Benzoyl-CoA. Benzoylacetyl-CoA + CoA <=> Benzoyl-CoA + Acetyl-CoA (R05506, EC 2.3.1.16). Catalysed by acetyl-CoA acyltransferase: MACH01_35860.
  1-Hydroxymethylnaphthalene <=> 1-Naphthaldehyde. 1-Hydroxymethylnaphthalene + NAD+ <=> 1-Naphthaldehyde + NADH + H+ (R06917, EC 1.1.1.1). Catalysed by S-(hydroxymethyl)glutathione dehydrogenase / alcohol dehydrogenase: MACH01_33870; alcohol dehydrogenase, propanol-preferring: adhP.
  (2-Naphthyl)methanol <=> 2-Naphthaldehyde. (2-Naphthyl)methanol + NAD+ <=> 2-Naphthaldehyde + NADH + H+ (R06927, EC 1.1.1.1). Catalysed by S-(hydroxymethyl)glutathione dehydrogenase / alcohol dehydrogenase: MACH01_33870; alcohol dehydrogenase, propanol-preferring: adhP.
  1D-chiro-Inositol <=> 1-Keto-D-chiro-inositol. 1D-chiro-Inositol + NAD+ <=> 1-Keto-D-chiro-inositol + NADH + H+ (R09951, EC 1.1.1.369). Catalysed by myo-inositol 2-dehydrogenase / D-chiro-inositol 1-dehydrogenase: iolG.
  Oxamate <=> Ammonia + Oxalate. Oxamate + H2O <=> Oxalate + Ammonia (R11617, EC 3.5.1.126). Catalysed by oxamate amidohydrolase: ggt_2 (MACH01_14050).
  3,24-Dioxocholest-4-en-26-oyl-CoA <=> 3-Oxochol-4-en-24-oyl-CoA. 3,24-Dioxocholest-4-en-26-oyl-CoA + CoA <=> 3-Oxochol-4-en-24-oyl-CoA + Propanoyl-CoA (R13467, EC 2.3.1.16). Catalysed by acetyl-CoA acyltransferase: MACH01_35860.
  3,22-Dioxochol-4-en-24-oyl-CoA <=> 3-Oxopregnene-20-carboxyl-CoA. 3,22-Dioxochol-4-en-24-oyl-CoA + CoA <=> 3-Oxopregnene-20-carboxyl-CoA + Acetyl-CoA (R13471, EC 2.3.1.16). Catalysed by acetyl-CoA acyltransferase: MACH01_35860.
  3-[(3aS,4S,5R,7aS)-5-Hydroxy-7a-methyl-1-oxooctahydro-1H-inden-4-yl]-3-oxopropanoyl-CoA <=> (3aS,4S,5R,7aS)-5-Hydroxy-7a-methyl-1-oxooctahydro-1H-indene-4-carboxyl-CoA + Acetyl-CoA. 3-[(3aS,4S,5R,7aS)-5-Hydroxy-7a-methyl-1-oxooctahydro-1H-inden-4-yl]-3-oxopropanoyl-CoA + CoA <=> (3aS,4S,5R,7aS)-5-Hydroxy-7a-methyl-1-oxooctahydro-1H-indene-4-carboxyl-CoA + Acetyl-CoA (R13479, EC 2.3.1.16). Catalysed by acetyl-CoA acyltransferase: MACH01_35860.
  9-Carboxy-6-methyl-3,7-dioxononanoyl-CoA <=> 7-Carboxy-4-methyl-5-oxoheptanoyl-CoA. 9-Carboxy-6-methyl-3,7-dioxononanoyl-CoA + CoA <=> 7-Carboxy-4-methyl-5-oxoheptanoyl-CoA + Acetyl-CoA (R13483, EC 2.3.1.16). Catalysed by acetyl-CoA acyltransferase: MACH01_35860.

The pathway described above: Microbial metabolism in diverse environments - Thalassospira tepidiphila
KEGG pathway ttb01120

Modules complete in this genome
  Ectoine biosynthesis, aspartate => ectoine (M00033)
  Pentose phosphate pathway, non-oxidative phase, fructose-6P => ribose-5P (M00007)
  Entner-Doudoroff pathway, glucose-6P => glyceraldehyde-3P + pyruvate (M00008)
  Assimilatory nitrate reduction, nitrate => ammonia (M00531)
  Sulfur oxidation, SOX system, thiosulfate => sulfate (M00595)
  CAM (Crassulacean acid metabolism), light (M00169)
  Ectoine degradation, ectoine => aspartate (M00919)
